AGORA2 Porphyromonadaceae nov ERR2221374: Citric acid cycle
Organism: Porphyromonadaceae nov ERR2221374
10 reactions and 12 genes.
Reactions are grouped by the subsystem they have in other AGORA2 strains.

reaction | equation | compartment | EC | gene rule | PMID
OOR2r: 2-oxoglutarate synthase (rev) | Carbon dioxide + Reduced ferredoxin + Succinyl-CoA <=> 2-Oxoglutarate + Coenzyme A + Oxidized ferredoxin + proton | cytoplasm | 1.2.7.3 | ERR2221374.contigs.RAST.CDS.331 or ERR2221374.contigs.RAST.CDS.1082 or ERR2221374.contigs.RAST.CDS.1080 or ERR2221374.contigs.RAST.CDS.1081 or ERR2221374.contigs.RAST.CDS.330 or ERR2221374.contigs.RAST.CDS.1083 | -
SUCD4: succinate dehyrdogenase | Flavin adenine dinucleotide reduced + Ubiquinone-8 <=> Flavin adenine dinucleotide oxidized + Ubiquinol-8 | cytoplasm | 1.3.99.1 | ERR2221374.contigs.RAST.CDS.2478 and ERR2221374.contigs.RAST.CDS.2477 | -
FRD2: fumarate reductase | Fumarate + Menaquinol 8 => Menaquinone 8 + Succinate | cytoplasm | 1.3.99.1 | ERR2221374.contigs.RAST.CDS.2477 or (ERR2221374.contigs.RAST.CDS.2477 and ERR2221374.contigs.RAST.CDS.2478) | -
SUCD1: succinate dehydrogenase | Flavin adenine dinucleotide oxidized + Succinate <=> Flavin adenine dinucleotide reduced + Fumarate | cytoplasm | 1.3.5.2 | unknown gene and ERR2221374.contigs.RAST.CDS.2477 and ERR2221374.contigs.RAST.CDS.2478 | -
FRD3: fumarate reductase | 2-Demethylmenaquinol 8 + Fumarate => 2-Demethylmenaquinone 8 + Succinate | cytoplasm | 1.3.99.1 | ERR2221374.contigs.RAST.CDS.2477 or (ERR2221374.contigs.RAST.CDS.2477 and ERR2221374.contigs.RAST.CDS.2478) | -
SUCDi: succinate dehydrogenase (irreversible) | Ubiquinone-8 + Succinate => Fumarate + Ubiquinol-8 | cytoplasm | 1.3.5.2 | ERR2221374.contigs.RAST.CDS.2477 or (ERR2221374.contigs.RAST.CDS.2477 and ERR2221374.contigs.RAST.CDS.2478) | -
FRD7: fumarate reductase | Fumarate + Ubiquinol-8 => Ubiquinone-8 + Succinate | cytoplasm | 1.3.99.1 | - | -
FUM: Fumarase | Fumarate + Water <=> L-malate | cytoplasm | 4.2.1.2 | ERR2221374.contigs.RAST.CDS.180 or ERR2221374.contigs.RAST.CDS.714 | -
MDH: Malate Dehydrogenase | L-malate + Nicotinamide adenine dinucleotide <=> proton + Nicotinamide adenine dinucleotide - reduced + Oxaloacetate | cytoplasm | 1.1.1.299, 1.1.1.37 | ERR2221374.contigs.RAST.CDS.3438 | -
PPCKr: phosphoenolpyruvate carboxykinase | ATP + Oxaloacetate <=> ADP + Carbon dioxide + Phosphoenolpyruvate | cytoplasm | 4.1.1.49 | ERR2221374.contigs.RAST.CDS.3149 | -